Biosynthesis of type II polyketide products in Xanthomonas citri subsp. citri Aw12879
Subsystem of Path2Models BMID000000142287, a genome-scale metabolic model of Xanthomonas citri subsp. citri Aw12879. It holds 1 reaction and 2 genes.
The model assigns no subsystems; reactions are grouped by the KEGG pathway of their KEGG reaction, so a group may be only a fragment of its pathway. Arrows are two-way because the pipeline did not curate directions.

1. FMNH2:NAD+ oxidoreductase, EC 1.5.1.-, 1.5.1.29, 1.5.1.39, 1.5.1.41, 1.5.1.42
   2 H(+) + NADH(2-) + flavin mononucleotide <-> FMNH2 + NAD(+)  (intracellular)
   Genes: XCAW_00738 or XCAW_03727
   KEGG R05705

Genes: XCAW_00738, XCAW_03727